m9-EX_glc_e7.44-EX_h2o2_e0.5-oxidative_stress_60minContext_Model (extrevaro/e-merlin): Membrane Lipid Metabolism
Organism: Pseudomonas putida KT2440
36 reactions and 25 genes.
The model file names no subsystems; reactions are grouped by the subsystem or pathway that their identifiers have in BiGG, VMH, KEGG or MetaCyc, so a group may be only a fragment of its pathway.

- Flavin adenine dinucleotide oxidized + Stearoyl-CoA (n-C18:0CoA) ⇌ Flavin adenine dinucleotide reduced + Trans-Octadec-2-enoyl-CoA in the cytosol. Acyl-CoA dehydrogenase (octadecanoyl-CoA), encoded by PP_0368 or PP_1893.
- (S)-3-Hydroxyoctanoyl-CoA ⇌ H2O + Trans-Oct-2-enoyl-CoA in the cytosol. 3-hydroxyacyl-CoA dehydratase (3-hydroxyoctanoyl-CoA) (EC 4.2.1.17, 4.2.1.74), encoded by PP_2047 or PP_2136 or PP_2217.
- Flavin adenine dinucleotide oxidized + Octanoyl-CoA (n-C8:0CoA) ⇌ Flavin adenine dinucleotide reduced + Trans-Oct-2-enoyl-CoA in the cytosol. Acyl-CoA dehydrogenase (octanoyl-CoA) (EC 1.3.3.6, 1.3.8.7, 1.3.8.8), encoded by PP_1893 or PP_2039 or PP_2048.
- (S)-3-Hydroxydecanoyl-CoA ⇌ Trans-Dec-2-enoyl-CoA + H2O in the cytosol. 3-hydroxyacyl-CoA dehydratase (3-hydroxydecanoyl-CoA) (EC 4.2.1.17, 4.2.1.74), encoded by PP_2047 or PP_2136 or PP_2217.
- Decanoyl-CoA (n-C10:0CoA) + Flavin adenine dinucleotide oxidized ⇌ Trans-Dec-2-enoyl-CoA + Flavin adenine dinucleotide reduced in the cytosol. Acyl-CoA dehydrogenase (decanoyl-CoA) (EC 1.3.99.3), encoded by PP_1893 or PP_2039 or PP_2048 or PP_2437.
- (S)-3-Hydroxydodecanoyl-CoA ⇌ Trans-Dodec-2-enoyl-CoA + H2O in the cytosol. 3-hydroxyacyl-CoA dehydratase (3-hydroxydodecanoyl-CoA) (EC 4.2.1.17, 4.2.1.74), encoded by PP_2047 or PP_2136 or PP_2217.
- Dodecanoyl-CoA (n-C12:0CoA) + Flavin adenine dinucleotide oxidized ⇌ Trans-Dodec-2-enoyl-CoA + Flavin adenine dinucleotide reduced in the cytosol. Acyl-CoA dehydrogenase (dodecanoyl-CoA) (EC 1.3.3.6, 1.3.8.7, 1.3.8.8), encoded by PP_1893 or PP_2039 or PP_2048 or PP_2437.
- (S)-3-Hydroxytetradecanoyl-CoA ⇌ H2O + Trans-Tetradec-2-enoyl-CoA in the cytosol. 3-hydroxyacyl-CoA dehydratase (3-hydroxytetradecanoyl-CoA) (EC 4.2.1.17, 4.2.1.74), encoded by PP_2047 or PP_2136 or PP_2217.
- Flavin adenine dinucleotide oxidized + Tetradecanoyl-CoA (n-C14:0CoA) ⇌ Flavin adenine dinucleotide reduced + Trans-Tetradec-2-enoyl-CoA in the cytosol. Acyl-CoA dehydrogenase (tetradecanoyl-CoA) (EC 1.3.3.6, 1.3.8.7, 1.3.8.8), encoded by PP_1893 or PP_2039 or PP_2048 or PP_2437.
- (S)-3-Hydroxybutanoyl-CoA + Nicotinamide adenine dinucleotide → Acetoacetyl-CoA + H+ + Nicotinamide adenine dinucleotide - reduced in the cytosol. 3-hydroxyacyl-CoA dehydrogenase (acetoacetyl-CoA) (EC 1.1.1.35), encoded by PP_2136 or PP_2214 or PP_3755.
- Acetoacetyl-CoA + Coenzyme A → 2 Acetyl-CoA in the cytosol. 3-ketoacyl-CoA thiolase (EC 2.3.1.9), encoded by PP_2137 or PP_2215.
- Acetyl-CoA + H+ + Malonyl-[acyl-carrier protein] → Acetoacetyl-ACP + CO2 + Coenzyme A in the cytosol. Beta-ketoacyl-ACP synthase (2) (EC 2.3.1.180), encoded by PP_4379 or PP_4545.
- 2 Acetyl-CoA ⇌ Acetoacetyl-CoA + Coenzyme A in the cytosol. Acetyl-CoA C-acetyltransferase (EC 2.3.1.9), encoded by PP_2051 or PP_3754 or PP_4636.
- Acetyl-CoA + ATP C10H12N5O13P3 + Bicarbonate → ADP C10H12N5O10P2 + H+ + Malonyl CoA C24H33N7O19P3S + Phosphate in the cytosol. Acetyl-CoA carboxylase (EC 6.4.1.2), encoded by PP_0558 and PP_0559 and PP_1607 and PP_1996.
- Acyl carrier protein + Malonyl CoA C24H33N7O19P3S ⇌ Coenzyme A + Malonyl-[acyl-carrier protein] in the cytosol. Malonyl-CoA-ACP transacylase (EC 2.3.1.-, 2.3.1.0, 2.3.1.39), encoded by PP_1913 and PP_1915.
- Acetyl-ACP + H+ + Malonyl-[acyl-carrier protein] → Acyl carrier protein + Acetoacetyl-ACP + CO2 in the cytosol. Beta-ketoacyl-ACP synthase (EC 2.3.1.-, 2.3.1.179, 2.3.1.180), encoded by PP_4175.
- H+ + Malonyl-[acyl-carrier protein] → Acetyl-ACP + CO2 in the cytosol. Malonyl-ACP decarboxylase (EC 2.3.1, 4.1.1.87), encoded by PP_4175.
- (S)-3-Hydroxyhexanoyl-CoA + Nicotinamide adenine dinucleotide → 3-Oxohexanoyl-CoA + H+ + Nicotinamide adenine dinucleotide - reduced in the cytosol. 3-hydroxyacyl-CoA dehydrogenase (3-oxohexanoyl-CoA) (EC 1.1.1.211, 1.1.1.35), encoded by PP_2136 or PP_2214.
- 3-Oxohexanoyl-CoA + Coenzyme A → Acetyl-CoA + Butanoyl-CoA in the cytosol. 3-ketoacyl-CoA thiolase, encoded by PP_2137 or PP_2215.
- Butanoyl-CoA + Flavin adenine dinucleotide oxidized ⇌ Crotonoyl-CoA + Flavin adenine dinucleotide reduced in the cytosol. Acyl-CoA dehydrogenase (butanoyl-CoA) (EC 1.3.3.6, 1.3.8.1, 1.3.8.7), encoded by PP_1893 or PP_2216.
- (S)-3-Hydroxyoctanoyl-CoA + Nicotinamide adenine dinucleotide → 3-Oxooctanoyl-CoA + H+ + Nicotinamide adenine dinucleotide - reduced in the cytosol. 3-hydroxyacyl-CoA dehydrogenase (3-oxooctanoyl-CoA) (EC 1.1.1.211, 1.1.1.35), encoded by PP_2136 or PP_2214.
- 3-Oxooctanoyl-CoA + Coenzyme A → Acetyl-CoA + Hexanoyl-CoA (n-C6:0CoA) in the cytosol. 3-ketoacyl-CoA thiolase, encoded by PP_2137 or PP_2215.
- Flavin adenine dinucleotide oxidized + Hexanoyl-CoA (n-C6:0CoA) ⇌ Flavin adenine dinucleotide reduced + Trans-Hex-2-enoyl-CoA in the cytosol. Acyl-CoA dehydrogenase (hexanoyl-CoA) (EC 1.3.99.3), encoded by PP_1893 or PP_2039 or PP_2048 or PP_2216.
- (S)-3-Hydroxyhexanoyl-CoA ⇌ H2O + Trans-Hex-2-enoyl-CoA in the cytosol. 3-hydroxyacyl-CoA dehydratase (3-hydroxyhexanoyl-CoA) (EC 4.2.1.17, 4.2.1.74), encoded by PP_2047 or PP_2136 or PP_2217.
- (S)-3-Hydroxydecanoyl-CoA + Nicotinamide adenine dinucleotide → 3-Oxodecanoyl-CoA + H+ + Nicotinamide adenine dinucleotide - reduced in the cytosol. 3-hydroxyacyl-CoA dehydrogenase (3-oxodecanoyl-CoA) (EC 1.1.1.211, 1.1.1.35), encoded by PP_2136 or PP_2214.
- 3-Oxodecanoyl-CoA + Coenzyme A → Acetyl-CoA + Octanoyl-CoA (n-C8:0CoA) in the cytosol. 3-ketoacyl-CoA thiolase, encoded by PP_2137 or PP_2215.
- (S)-3-Hydroxydodecanoyl-CoA + Nicotinamide adenine dinucleotide → 3-Oxododecanoyl-CoA + H+ + Nicotinamide adenine dinucleotide - reduced in the cytosol. 3-hydroxyacyl-CoA dehydrogenase (3-oxododecanoyl-CoA) (EC 1.1.1.211, 1.1.1.35), encoded by PP_2136 or PP_2214.
- 3-Oxododecanoyl-CoA + Coenzyme A → Acetyl-CoA + Decanoyl-CoA (n-C10:0CoA) in the cytosol. 3-ketoacyl-CoA thiolase, encoded by PP_2137 or PP_2215.
- (S)-3-Hydroxytetradecanoyl-CoA + Nicotinamide adenine dinucleotide → 3-Oxotetradecanoyl-CoA + H+ + Nicotinamide adenine dinucleotide - reduced in the cytosol. 3-hydroxyacyl-CoA dehydrogenase (3-oxotetradecanoyl-CoA) (EC 1.1.1.211, 1.1.1.35), encoded by PP_2136 or PP_2214.
- 3-Oxotetradecanoyl-CoA + Coenzyme A → Acetyl-CoA + Dodecanoyl-CoA (n-C12:0CoA) in the cytosol. 3-ketoacyl-CoA thiolase, encoded by PP_2137 or PP_2215.
- (S)-3-Hydroxyhexadecanoyl-CoA + Nicotinamide adenine dinucleotide → 3-Oxohexadecanoyl-CoA + H+ + Nicotinamide adenine dinucleotide - reduced in the cytosol. 3-hydroxyacyl-CoA dehydrogenase (3-oxohexadecanoyl-CoA) (EC 1.1.1.211, 1.1.1.35), encoded by PP_2136 or PP_2214.
- 3-Oxohexadecanoyl-CoA + Coenzyme A → Acetyl-CoA + Tetradecanoyl-CoA (n-C14:0CoA) in the cytosol. 3-ketoacyl-CoA thiolase, encoded by PP_2137 or PP_2215.
- 3-Hydroxypentoyl-CoA + Nicotinamide adenine dinucleotide → 3-Ocopentanoyl-CoA + H+ + Nicotinamide adenine dinucleotide - reduced in the cytosol. 3-hydroxyacyl-CoA dehydrogenase (3-hydroxyacyl-CoA dehydrogenase (3-oxovaleryl-CoA)), encoded by PP_2136 or PP_2214.
- 3-Ocopentanoyl-CoA + Coenzyme A → Acetyl-CoA + Propanoyl-CoA in the cytosol. Acetyl-CoA C-acyltransferase (3-oxovaleryl-CoA), encoded by PP_2137 or PP_2215.
- 3-Oxooctadecanoyl-CoA + Coenzyme A → Acetyl-CoA + Palmitoyl-CoA (n-C16:0CoA) in the cytosol. Acetyl-CoA acyltransferase (hexadecanoyl-CoA), (r), encoded by PP_2137 or PP_2215.
- Flavin adenine dinucleotide oxidized + Palmitoyl-CoA (n-C16:0CoA) ⇌ Flavin adenine dinucleotide reduced + Trans-Hexadec-2-enoyl-CoA in the cytosol. Acyl-CoA dehydrogenase (hexadecanoyl-CoA) (EC 1.3.3.6, 1.3.8.7, 1.3.8.8), encoded by PP_0368 or PP_1893.

Genes: PP_1893, PP_2039, PP_2048, PP_2437, PP_0368, PP_2047, PP_2136, PP_2217, PP_2214, PP_3755, PP_4175, PP_4379, PP_4545, PP_2137, PP_2215, PP_1913, PP_1915, PP_2051, PP_3754, PP_4636, PP_0558, PP_0559, PP_1607, PP_1996, PP_2216